2702.167 (emmamglass/bacterialvaginosis_interactions): D-Glutamine and D-glutamate metabolism
Organism: Gardnerella vaginalis
3 reactions and 5 genes.
The model file names no subsystems; reactions are grouped by the subsystem or pathway that their identifiers have in BiGG, VMH, KEGG or MetaCyc, so a group may be only a fragment of its pathway.
Identifiers like ndk:I601_2734 are KEGG genes, often of other species, which seem to stand in for this genome's matching genes.

- ATP + L-Alanine + UDP-MurNAc -> UDP-N-acetylmuramoyl-L-alanine + ADP + Phosphate + H+ in the cytosol. UDP-N-acetylmuramate:L-alanine ligase (ADP-forming) (EC 6.3.2.8), encoded by ndk:I601_2734 or gvg:HMPREF0421_20475.
- D-Glutamate + UDP-N-acetylmuramoyl-L-alanine + ATP -> UDP-N-acetylmuramoyl-L-alanyl-D-glutamate + ADP + Phosphate + H+ in the cytosol. UDP-N-acetylmuramoyl-L-alanine:D-glutamate ligase(ADP-forming) (EC 6.3.2.9), encoded by gvg:HMPREF0421_20472 or jli:EXU32_08840.
- L-Glutamate <-> D-Glutamate in the cytosol. Glutamate Racemase (EC 5.1.1.3), encoded by gvg:HMPREF0421_20490.

Genes: ndk:I601_2734, gvg:HMPREF0421_20475, gvg:HMPREF0421_20472, jli:EXU32_08840, gvg:HMPREF0421_20490